Reactions with no subsystem in Lacticaseibacillus casei LOCK919 (part 1 of 2)
Subsystem of Lactobacillus casei LOCK919 (Tjmoutinho/Lactobacillus), a genome-scale metabolic model of Lacticaseibacillus casei LOCK919. It holds 298 reactions and 223 genes.

1. N-Acyl-L-aspartate amidohydrolase (rxn00390_c), EC 3.5.1.15
   H2O + N-Acyl-L-aspartate ⇌ L-Aspartate + Carboxylic acid  (cytosol)
   Genes: 1318635_._3_._peg_._2959

2. aminopeptidase (rxn12637_c), EC 3.4.13.18
   H2O + gly-asp-L ⇌ Glycine + L-Aspartate  (cytosol)
   Genes: 1318635_._3_._peg_._1204 or (1318635_._3_._peg_._1768 or 1318635_._3_._peg_._320)

3. Gly-Phe aminopeptidase (rxn12846_c), EC 3.4.11.2
   H2O + Gly-Phe ⇌ Glycine + L-Phenylalanine  (cytosol)
   Genes: 1318635_._3_._peg_._1204 or (1318635_._3_._peg_._1768 or 1318635_._3_._peg_._320)

4. aminopeptidase (rxn12641_c), EC 3.4.13.18
   H2O + L-alanylglycine ⇌ Glycine + L-Alanine  (cytosol)
   Genes: 1318635_._3_._peg_._1204 or (1318635_._3_._peg_._1768 or 1318635_._3_._peg_._320)

5. Gly-Try aminopeptidase (rxn12847_c), EC 3.4.11.2
   H2O + Gly-Tyr ⇌ Glycine + L-Tyrosine  (cytosol)
   Genes: 1318635_._3_._peg_._1204 or (1318635_._3_._peg_._1768 or 1318635_._3_._peg_._320)

6. aminopeptidase (rxn12646_c), EC 3.4.13.18
   H2O + Gly-Gln ⇌ Glycine + L-Glutamine  (cytosol)
   Genes: 1318635_._3_._peg_._1204 or (1318635_._3_._peg_._1768 or 1318635_._3_._peg_._320)

7. Gly-Cys aminopeptidase (rxn12844_c), EC 3.4.11.2
   H2O + Gly-Cys ⇌ Glycine + L-Cysteine  (cytosol)
   Genes: 1318635_._3_._peg_._1204 or (1318635_._3_._peg_._1768 or 1318635_._3_._peg_._320)

8. methionyl aminopeptidase (rxn12634_c)
   H2O + gly-glu-L ⇌ L-Glutamate + Glycine  (cytosol)
   Genes: 1318635_._3_._peg_._1204 or (1318635_._3_._peg_._1768 or 1318635_._3_._peg_._320)

9. 10-Formyltetrahydrofolate:L-glutamate ligase (ADP-forming) (rxn01210_c), EC 6.3.2.12, 6.3.2.17
   ATP + L-Glutamate + 10-Formyltetrahydrofolate → ADP + Phosphate + H+ + 10-Formyl-THF-L-glutamate  (cytosol)
   Genes: 1318635_._3_._peg_._1387 and 1318635_._3_._peg_._1387

10. methionyl aminopeptidase (rxn12640_c)
   H2O + ala-L-glu-L ⇌ L-Glutamate + L-Alanine  (cytosol)
   Genes: 1318635_._3_._peg_._1204 or (1318635_._3_._peg_._1768 or 1318635_._3_._peg_._320)

11. 4-Hydroxy-L-glutamate:2-oxoglutarate aminotransferase (rxn02339_c), EC 2.6.1.23
   2-Oxoglutarate + 4-Hydroxy-L-glutamate ⇌ L-Glutamate + 4-Hydroxy-2-oxoglutarate  (cytosol)
   Genes: 1318635_._3_._peg_._1618 or 1318635_._3_._peg_._319

12. ATP:L-glutamate 1-phosphotransferase (rxn00181_c), EC 2.7.2.13
   ATP + L-Glutamate + H+ ⇌ ADP + L-Glutamyl 1-phosphate  (cytosol)
   Genes: 1318635_._3_._peg_._1075

13. GramPositiveBiomass auto biomass (bio1)
   41.2914 ATP + 0.00793966 NAD + 0.00793966 NADP + 0.00793966 CoA + 0.00793966 FAD + 0.00793966 Pyridoxal phosphate + 0.00793966 S-Adenosyl-L-methionine + 0.261005 L-Glutamate + 0.00793966 Heme + 0.00793966 Mn2+ + 0.409331 Glycine + 0.00793966 Zn2+ + 0.267561 L-Alanine + 0.0424026 GTP + 0.323695 L-Lysine + 0.148326 L-Aspartate + 0.00793966 GSH + 0.00793966 Sulfate + 0.193398 L-Arginine + 0.0261242 CTP + 0.261005 L-Glutamine + 0.216753 L-Serine + 0.00793966 TPP + 0.00793966 Cu2+ + 0.113498 L-Methionine + 0.0282247 UTP + 0.00793966 Ca2+ + 0.0544956 L-Tryptophan + 0.176189 L-Phenylalanine + 41.257 H+ + 0.11104 L-Tyrosine + 0.056954 L-Cysteine + 0.00793966 Tetrahydrofolate + 0.00793966 Cl- + 0.34746 L-Leucine + 0.0144643 dATP + 0.00793966 Putrescine + 0.0819482 L-Histidine + 0.161028 L-Proline + 0.148326 L-Asparagine + 0.00793966 Co2+ + 0.307716 L-Valine + 0.186842 L-Threonine + 0.00793966 Calomide + 0.00793966 10-Formyltetrahydrofolate + 0.00793966 K+ + 0.00793966 Riboflavin + 0.0124101 dGTP + 0.00793966 Mg + 0.00793966 Spermidine + 0.270429 L-Isoleucine + 0.00793966 5-Methyltetrahydrofolate + 0.0124101 dCTP + 0.0144643 TTP + 0.00793966 Siroheme + 0.00180606 Bactoprenyl diphosphate + 0.00793966 Fe2+ + 0.00793966 fe3 + 0.00180606 tcam + 0.00793966 ACP + 0.00793966 2-Demethylmenaquinone 8 + 0.00793966 Menaquinone 8 + 0.00858713 phosphatidylethanolamine dioctadecanoyl + 0.00858713 Phosphatidylglycerol dioctadecanoyl + 0.00793966 Ubiquinone-8 + 0.00180606 Peptidoglycan polymer (n subunits) + 0.00180606 glycerol teichoic acid (n=45), linked, unsubstituted + 0.00180606 glycerol teichoic acid (n=45), linked, D-ala substituted + 0.00180606 glycerol teichoic acid (n=45), linked, glucose substituted + 0.00858713 Diisoheptadecanoylphosphatidylethanolamine + 0.00858713 Dianteisoheptadecanoylphosphatidylethanolamine + 0.00858713 Diisoheptadecanoylphosphatidylglycerol + 0.00858713 Dianteisoheptadecanoylphosphatidylglycerol + 0.00180606 Stearoyllipoteichoic acid (n=24), linked, unsubstituted + 0.00180606 Isoheptadecanoyllipoteichoic acid (n=24), linked, unsubstituted + 0.00180606 Anteisoheptadecanoyllipoteichoic acid (n=24), linked, unsubstituted + 0.00180606 Stearoyllipoteichoic acid (n=24), linked, glucose substituted + 0.00180606 Isoheptadecanoyllipoteichoic acid (n=24), linked, glucose substituted + 0.00180606 Anteisoheptadecanoyllipoteichoic acid (n=24), linked, glucose substituted + 0.00180606 Stearoyllipoteichoic acid (n=24), linked, N-acetyl-D-glucosamine + 0.00180606 Isoheptadecanoyllipoteichoic acid (n=24), linked, N-acetyl-D-glucosamine + 0.00180606 Anteisoheptadecanoyllipoteichoic acid (n=24), linked, N-acetyl-D-glucosamine + 0.00180606 Stearoyllipoteichoic acid (n=24), linked, D-alanine substituted + 0.00180606 Isoheptadecanoyllipoteichoic acid (n=24), linked, D-alanine substituted + 0.00180606 Anteisoheptadecanoyllipoteichoic acid (n=24), linked, D-alanine substituted + 0.00858713 Stearoylcardiolipin (B. subtilis) + 0.00858713 Isoheptadecanoylcardiolipin (B. subtilis) + 0.00858713 Anteisoheptadecanoylcardiolipin (B. subtilis) + Protein biosynthesis + DNA replication + RNA transcription → 45.354 H2O + 41.257 ADP + 41.2491 Phosphate + 0.184895 PPi + 0.00793966 Dimethylbenzimidazole + 0.00793966 Cobinamide + Biomass + 0.00793966 apo-ACP + 0.00722423 Peptidoglycan polymer (n-1 subunits)  (cytosol)

14. Peptidoglycan subunit synthesis (rxn10199_c)
   Undecaprenyl-diphospho-N-acetylmuramoyl--N-acetylglucosamine-L-ala-D-glu-meso-2-6-diaminopimeloyl-D-ala-D-ala + Peptidoglycan polymer (n-1 subunits) ⇌ Bactoprenyl diphosphate + Peptidoglycan polymer (n subunits)  (cytosol)
   Genes: 1318635_._3_._peg_._1613 or 1318635_._3_._peg_._1850 or 1318635_._3_._peg_._911

15. Teichoic acid (glucose substituted) export (rxn10195_c), EC 3.6.3.40
   Prenol-45n teichoic acid-glucose substituted + Peptidoglycan polymer (n-1 subunits) → H+ + Undecaprenylphosphate + glycerol teichoic acid (n=45), linked, glucose substituted  (cytosol)

16. Teichoic acid (D-alanine substituted) export (rxn10196_c), EC 3.6.3.40
   Prenol-45n teichoic acid-alanine substituted + Peptidoglycan polymer (n-1 subunits) → H+ + Undecaprenylphosphate + glycerol teichoic acid (n=45), linked, D-ala substituted  (cytosol)

17. Teichoic acid (unsubstituted) export (rxn10194_c), EC 3.6.3.40
   Prenol-45n teichoic acid + Peptidoglycan polymer (n-1 subunits) → H+ + Undecaprenylphosphate + glycerol teichoic acid (n=45), linked, unsubstituted  (cytosol)

18. methionyl aminopeptidase (rxn12644_c)
   H2O + ala-L-Thr-L ⇌ L-Alanine + L-Threonine  (cytosol)
   Genes: 1318635_._3_._peg_._1204 or (1318635_._3_._peg_._1768 or 1318635_._3_._peg_._320)

19. aminopeptidase (rxn12639_c), EC 3.4.13.18
   H2O + Ala-Gln ⇌ L-Alanine + L-Glutamine  (cytosol)
   Genes: 1318635_._3_._peg_._1204 or (1318635_._3_._peg_._1768 or 1318635_._3_._peg_._320)

20. aminopeptidase (rxn12633_c), EC 3.4.13.18
   H2O + ala-L-asp-L ⇌ L-Alanine + L-Aspartate  (cytosol)
   Genes: 1318635_._3_._peg_._1204 or (1318635_._3_._peg_._1768 or 1318635_._3_._peg_._320)

21. aminopeptidase (rxn12642_c), EC 3.4.13.18
   H2O + Ala-His ⇌ L-Alanine + L-Histidine  (cytosol)
   Genes: 1318635_._3_._peg_._1204 or (1318635_._3_._peg_._1768 or 1318635_._3_._peg_._320)

22. methionyl aminopeptidase (rxn12636_c)
   H2O + H+ + met-L-ala-L ⇌ L-Alanine + L-Methionine  (cytosol)
   Genes: 1318635_._3_._peg_._1204 or (1318635_._3_._peg_._1768 or 1318635_._3_._peg_._320)

23. aminopeptidase (rxn12635_c), EC 3.4.13.18
   H2O + Gly-Met ⇌ Glycine + L-Methionine  (cytosol)
   Genes: 1318635_._3_._peg_._1204 or (1318635_._3_._peg_._1768 or 1318635_._3_._peg_._320)

24. Gly-Leu aminopeptidase (rxn12845_c), EC 3.4.11.2
   H2O + Gly-Leu ⇌ Glycine + L-Leucine  (cytosol)
   Genes: 1318635_._3_._peg_._1204 or (1318635_._3_._peg_._1768 or 1318635_._3_._peg_._320)

25. Glycodeoxycholate amidohydrolase (rxn03094_c), EC 3.5.1.24
   H2O + Glycodeoxycholate ⇌ Glycine + Deoxycholate  (cytosol)
   Genes: 1318635_._3_._peg_._1231 or 1318635_._3_._peg_._487

26. methionyl aminopeptidase (rxn12645_c)
   H2O + gly-asn-L ⇌ Glycine + L-Asparagine  (cytosol)
   Genes: 1318635_._3_._peg_._1204 or (1318635_._3_._peg_._1768 or 1318635_._3_._peg_._320)

27. Taurodeoxycholate amidohydrolase (rxn03095_c), EC 3.5.1.24
   H2O + Taurodeoxycholate ⇌ Taurine + Deoxycholate  (cytosol)
   Genes: 1318635_._3_._peg_._1231 or 1318635_._3_._peg_._487

28. N(alpha)-Benzyloxycarbonyl-L-leucine urethanehydrolase (rxn01854_c), EC 3.5.1.64
   H2O + H+ + N(alpha)-Benzyloxycarbonyl-L-leucine ⇌ CO2 + L-Leucine + Phenylcarbinol  (cytosol)
   Genes: 1318635_._3_._peg_._1677

29. L-Histidinol:NAD+ oxidoreductase (rxn00859_c), EC 1.1.1.23
   H2O + 2 NAD + L-Histidinol ⇌ 2 NADH + 3 H+ + L-Histidine  (cytosol)
   Genes: 1318635_._3_._peg_._1564

30. thiazole phosphate synthesis (rxn09310_c)
   ATP + L-Tyrosine + L-Cysteine + 1-deoxy-D-xylulose5-phosphate → H2O + CO2 + PPi + AMP + L-Alanine + 2 H+ + 4-Methyl-5--2-phosphoethyl-thiazole + 4-Hydroxy-benzylalcohol  (cytosol)
   Genes: 1318635_._3_._peg_._1427

31. O-Acylcarnitine acylhydrolase (rxn06062_c), EC 3.1.1.28
   H2O + O-Acylcarnitine ⇌ Carboxylic acid + H+ + Carnitine  (cytosol)
   Genes: 1318635_._3_._peg_._1015

32. Acyl-CoA hydrolase (rxn05824_c), EC 3.1.2.18, 3.1.2.19, 3.1.2.20
   H2O + Acyl-CoA ⇌ CoA + Carboxylic acid + 2 H+  (cytosol)
   Genes: 1318635_._3_._peg_._2088

33. palmitoyl-lipoteichoic acid synthesis (n=24), linked, glucose substituted (rxn10298_c), EC 2.4.1.52
   24 UDP-glucose + Palmitoyllipoteichoic acid (n=24), linked, unsubstituted ⇌ 24 UDP + Palmitoyllipoteichoic acid (n=24), linked, glucose substituted  (cytosol)
   Genes: 1318635_._3_._peg_._1000 or 1318635_._3_._peg_._999

34. FACOAL160(ISO) (rxn05250_c), EC 6.2.1.3
   ATP + CoA + fa6 → PPi + AMP + fa6coa  (cytosol)
   Genes: 1318635_._3_._peg_._2620

35. 14-methyl-pentadecanoyl-ACP:[acyl-carrier-protein] transferase (rxn05456_c), EC 2.3.1.0
   CoA + 2 H+ + 14-methyl-pentadecanoyl-ACP ⇌ fa6coa + ACP  (cytosol)
   Genes: 1318635_._3_._peg_._2234

36. [Acyl-carrier-protein] acetyltransferase (rxn05457_c)
   CoA + Myristoyl-ACP ⇌ Myristoyl-CoA + ACP  (cytosol)
   Genes: 1318635_._3_._peg_._2234

37. stearyl-ACP:[acyl-carrier-protein] transferase (rxn05459_c), EC 2.3.1.3
   CoA + H+ + Octodecanoyl-ACP ⇌ strcoa + ACP  (cytosol)
   Genes: 1318635_._3_._peg_._2234

38. 13-methyl-tetra-decanoyl-ACP:[acyl-carrier-protein] transferase (rxn05453_c), EC 2.3.1.0
   CoA + 2 H+ + 13-methyl-tetra-decanoyl-ACP ⇌ fa3coa + ACP  (cytosol)
   Genes: 1318635_._3_._peg_._2234

39. 2-methylbutanoyl-CoA:[acyl-carrier-protein] transferase (rxn05358_c), EC 2.3.1.0
   2-Methylbutyryl-CoA + ACP ⇌ CoA + H+ + 2-methylbutyryl-ACP  (cytosol)
   Genes: 1318635_._3_._peg_._2234

40. 4-methyl-3-oxo-hexanoyl-ACP:malonyl-[acyl-carrier-protein] C-acyltransferase (decarboxylating) (rxn05359_c), EC 2.3.1.0
   Malonyl-acyl-carrierprotein- + 2-methylbutyryl-ACP → CO2 + ACP + 4-methyl-3-oxo-hexanoyl-ACP  (cytosol)
   Genes: 1318635_._3_._peg_._2232 and 1318635_._3_._peg_._2237

41. 2-methylpropionyl-CoA:[acyl-carrier-protein] transferase (rxn05408_c), EC 2.3.1.0
   Isobutyryl-CoA + ACP ⇌ CoA + H+ + isobutyryl-ACP  (cytosol)
   Genes: 1318635_._3_._peg_._2234

42. 2-methylpropionyl-ACP:malonyl-[acyl-carrier-protein] C-acyltransferase (decarboxylating) (rxn05409_c), EC 2.3.1.0
   Malonyl-acyl-carrierprotein- + isobutyryl-ACP → CO2 + ACP + 4-methyl-3-oxo-pentanoyl-ACP  (cytosol)
   Genes: 1318635_._3_._peg_._2232 and 1318635_._3_._peg_._2237

43. 14-methyl-hexa-decanoyl-ACP:[acyl-carrier-protein] transferase (rxn05452_c), EC 2.3.1.0
   CoA + 2 H+ + 14-methyl-hexa-decanoyl-ACP ⇌ fa12coa + ACP  (cytosol)
   Genes: 1318635_._3_._peg_._2234

44. anteisoheptadecanoyl-1-acylglycerol-3-phosphate O-acyltransferase (rxn10215_c), EC 2.3.1.51
   fa12coa + 1-anteisoheptadecanoyl-sn-glycerol 3-phosphate → CoA + H+ + 1,2-dianteisoheptadecanoyl-sn-glycerol 3-phosphate  (cytosol)

45. anteisoheptadecanoyl-Diacylglycerol kinase (rxn10254_c), EC 2.7.1.107
   ATP + 1,2-Dianteisoheptadecanoyl-sn-glycerol ⇌ ADP + 1,2-dianteisoheptadecanoyl-sn-glycerol 3-phosphate  (cytosol)
   Genes: 1318635_._3_._peg_._1644

46. anteisoheptadecanoyl-phosphatidate cytidylyltransferase (rxn10221_c), EC 2.7.7.41
   CTP + 1,2-dianteisoheptadecanoyl-sn-glycerol 3-phosphate ⇌ PPi + H+ + CDP-1,2-dianteisoheptadecanoylglycerol  (cytosol)
   Genes: 1318635_._3_._peg_._1705

47. anteisoheptadecanoyl-CDPdiacylglycerol:sn-glycerol-3-phosphate 3-phosphatidyltransferase (rxn10260_c), EC 2.7.8.5
   Glycerol-3-phosphate + CDP-1,2-dianteisoheptadecanoylglycerol ⇌ CMP + Dianteisoheptadecanoylphosphatidylglycerophosphate  (cytosol)
   Genes: 1318635_._3_._peg_._1028

48. anteisoheptadecanoyl-Phosphatidylglycerophosphate phosphohydrolase (rxn10266_c), EC 3.1.3.27
   H2O + Dianteisoheptadecanoylphosphatidylglycerophosphate → Phosphate + H+ + Dianteisoheptadecanoylphosphatidylglycerol  (cytosol)

49. anteisoheptadecanoyl-cardiolipin synthase (rxn10338_c)
   2 Dianteisoheptadecanoylphosphatidylglycerol → Glycerol + Anteisoheptadecanoylcardiolipin (B. subtilis)  (cytosol)

50. Glycerophosphodiester phosphodiesterase (Glycerophosphoglycerol) (rxn08669_c), EC 3.1.4.46
   H2O + Glycerophosphoglycerol ⇌ H+ + Glycerol-3-phosphate + Glycerol  (cytosol)
   Genes: 1318635_._3_._peg_._1858 or 1318635_._3_._peg_._2952 or 1318635_._3_._peg_._915

51. isopentadecanoyl-CDPdiacylglycerol:sn-glycerol-3-phosphate 3-phosphatidyltransferase (rxn10262_c), EC 2.7.8.5
   Glycerol-3-phosphate + CDP-1,2-diisopentadecanoylglycerol ⇌ CMP + Diisopentadecanoylphosphatidylglycerophosphate  (cytosol)
   Genes: 1318635_._3_._peg_._1028

52. anteisopentadecanoyl-CDPdiacylglycerol:sn-glycerol-3-phosphate 3-phosphatidyltransferase (rxn10263_c), EC 2.7.8.5
   Glycerol-3-phosphate + CDP-1,2-dianteisopentadecanoylglycerol ⇌ CMP + Dianteisopentadecanoylphosphatidylglycerophosphate  (cytosol)
   Genes: 1318635_._3_._peg_._1028

53. Phosphatidylglycerol synthase (n-C16:0) (rxn09111_c), EC 2.7.8.5
   Glycerol-3-phosphate + CDP-1,2-dihexadecanoylglycerol ⇌ CMP + Phosphatidylglycerophosphate dihexadecanoyl  (cytosol)
   Genes: 1318635_._3_._peg_._1028

54. Phosphatidylglycerol synthase (n-C18:1) (rxn09114_c), EC 2.7.8.5
   Glycerol-3-phosphate + CDP-1,2-dioctadec-11-enoylglycerol ⇌ CMP + Phosphatidylglycerophosphate dioctadec-11-enoyl  (cytosol)
   Genes: 1318635_._3_._peg_._1028

55. isohexadecanoyl-CDPdiacylglycerol:sn-glycerol-3-phosphate 3-phosphatidyltransferase (rxn10264_c), EC 2.7.8.5
   Glycerol-3-phosphate + CDP-1,2-diisohexadecanoylglycerol ⇌ CMP + Diisohexadecanoylphosphatidylglycerophosphate  (cytosol)
   Genes: 1318635_._3_._peg_._1028

56. glycerol-3-phosphate dehydrogenase (menaquinone-8) (rxn08557_c), EC 1.1.99.5
   Glycerol-3-phosphate + Menaquinone 8 → Glycerone-phosphate + Menaquinol 8  (cytosol)
   Genes: 1318635_._3_._peg_._759

57. Phosphatidylglycerol synthase (n-C18:0) (rxn09113_c), EC 2.7.8.5
   Glycerol-3-phosphate + CDP-1,2-dioctadecanoylglycerol ⇌ CMP + Phosphatidylglycerophosphate dioctadecanoyl  (cytosol)
   Genes: 1318635_._3_._peg_._1028

58. Phosphatidylglycerol synthase (n-C14:1) (rxn09110_c), EC 2.7.8.5
   Glycerol-3-phosphate + CDP-1,2-ditetradec-7-enoylglycerol ⇌ CMP + Phosphatidylglycerophosphate ditetradec-7-enoyl  (cytosol)
   Genes: 1318635_._3_._peg_._1028

59. Phosphatidylglycerol synthase (n-C14:0) (rxn09109_c), EC 2.7.8.5
   Glycerol-3-phosphate + CDP-1,2-ditetradecanoylglycerol ⇌ CMP + Phosphatidylglycerophosphate ditetradecanoyl  (cytosol)
   Genes: 1318635_._3_._peg_._1028

60. isoheptadecanoyl-CDPdiacylglycerol:sn-glycerol-3-phosphate 3-phosphatidyltransferase (rxn10259_c), EC 2.7.8.5
   Glycerol-3-phosphate + CDP-1,2-diisoheptadecanoylglycerol ⇌ CMP + Diisoheptadecanoylphosphatidylglycerophosphate  (cytosol)
   Genes: 1318635_._3_._peg_._1028

61. isoheptadecanoyl-Phosphatidylglycerophosphate phosphohydrolase (rxn10265_c), EC 3.1.3.27
   H2O + Diisoheptadecanoylphosphatidylglycerophosphate → Phosphate + H+ + Diisoheptadecanoylphosphatidylglycerol  (cytosol)

62. isoheptadecanoyl-cardiolipin synthase (rxn10337_c)
   2 Diisoheptadecanoylphosphatidylglycerol → Glycerol + Isoheptadecanoylcardiolipin (B. subtilis)  (cytosol)

63. isotetradecanoyl-CDPdiacylglycerol:sn-glycerol-3-phosphate 3-phosphatidyltransferase (rxn10261_c), EC 2.7.8.5
   Glycerol-3-phosphate + CDP-1,2-diisotetradecanoylglycerol ⇌ CMP + Diisotetradecanoylphosphatidylglycerophosphate  (cytosol)
   Genes: 1318635_._3_._peg_._1028

64. Phosphatidylglycerol synthase (n-C12:0) (rxn09108_c), EC 2.7.8.5
   Glycerol-3-phosphate + CDP-1,2-didodecanoylglycerol ⇌ CMP + Phosphatidylglycerophosphate didodecanoyl  (cytosol)
   Genes: 1318635_._3_._peg_._1028

65. Phosphatidylglycerol synthase (n-C16:1) (rxn09112_c), EC 2.7.8.5
   Glycerol-3-phosphate + CDP-1,2-dihexadec-9-enoylglycerol ⇌ CMP + Phosphatidylglycerophosphate dihexadec-9-enoyl  (cytosol)
   Genes: 1318635_._3_._peg_._1028

66. isoheptadecanoyl-glycerol-3-phosphate O-acyltransferase (rxn10205_c), EC 2.3.1.15
   Glycerol-3-phosphate + fa11coa → CoA + 1-isoheptadecanoyl-sn-glycerol 3-phosphate  (cytosol)

67. isoheptadecanoyl-1-acylglycerol-3-phosphate O-acyltransferase (rxn10214_c), EC 2.3.1.51
   fa11coa + 1-isoheptadecanoyl-sn-glycerol 3-phosphate → CoA + H+ + 1,2-diisoheptadecanoyl-sn-glycerol 3-phosphate  (cytosol)

68. isoheptadecanoyl-Diacylglycerol kinase (rxn10253_c), EC 2.7.1.107
   ATP + 1,2-Diisoheptadecanoyl-sn-glycerol ⇌ ADP + 1,2-diisoheptadecanoyl-sn-glycerol 3-phosphate  (cytosol)
   Genes: 1318635_._3_._peg_._1644

69. isoheptadecanoyl-phosphatidate cytidylyltransferase (rxn10220_c), EC 2.7.7.41
   CTP + 1,2-diisoheptadecanoyl-sn-glycerol 3-phosphate ⇌ PPi + H+ + CDP-1,2-diisoheptadecanoylglycerol  (cytosol)
   Genes: 1318635_._3_._peg_._1705

70. isoheptadecanoyl-CDPdiacylglycerol-serine O-phosphatidyltransferase (rxn10226_c), EC 2.7.8.8
   L-Serine + CDP-1,2-diisoheptadecanoylglycerol → CMP + 2 H+ + Diisoheptadecanoylphosphatidylserine  (cytosol)

71. isoheptadecanoyl-phosphatidylserine decarboxylase (rxn10232_c), EC 4.1.1.65
   2 H+ + Diisoheptadecanoylphosphatidylserine → CO2 + Diisoheptadecanoylphosphatidylethanolamine  (cytosol)

72. Lysophospholipase L2 (2-acylglycerophosphotidate, n-C18:0) (rxn08822_c), EC 3.1.1.5
   2 H+ + Glycerol-3-phosphate + ocdca → H2O + 2-octadecanoyl-sn-glycerol 3-phosphate  (cytosol)

73. Phospholipase A1 (phosphatidate, n-C18:0) (periplasm) (rxn09128_c), EC 3.1.1.32
   H+ + ocdca + 2-octadecanoyl-sn-glycerol 3-phosphate → H2O + 1,2-dioctadecanoyl-sn-glycerol 3-phosphate  (cytosol)

74. CDP-diacylglycerol synthetase (n-C18:0) (rxn08311_c), EC 2.7.7.41
   CTP + 1,2-dioctadecanoyl-sn-glycerol 3-phosphate ⇌ PPi + H+ + CDP-1,2-dioctadecanoylglycerol  (cytosol)
   Genes: 1318635_._3_._peg_._1705

75. diacylglycerol kinase (n-C18:0) (rxn08299_c), EC 2.7.1.107
   ATP + 1,2-Diacyl-sn-glycerol dioctadecanoyl ⇌ ADP + 1,2-dioctadecanoyl-sn-glycerol 3-phosphate  (cytosol)
   Genes: 1318635_._3_._peg_._1644

76. anteisoheptadecanoyl-glycerol-3-phosphate O-acyltransferase (rxn10206_c), EC 2.3.1.15
   Glycerol-3-phosphate + fa12coa → CoA + 1-anteisoheptadecanoyl-sn-glycerol 3-phosphate  (cytosol)

77. anteisoheptadecanoyl-CDPdiacylglycerol-serine O-phosphatidyltransferase (rxn10227_c), EC 2.7.8.8
   L-Serine + CDP-1,2-dianteisoheptadecanoylglycerol → CMP + 2 H+ + Dianteisoheptadecanoylphosphatidylserine  (cytosol)

78. anteisoheptadecanoyl-phosphatidylserine decarboxylase (rxn10233_c), EC 4.1.1.65
   2 H+ + Dianteisoheptadecanoylphosphatidylserine → CO2 + Dianteisoheptadecanoylphosphatidylethanolamine  (cytosol)

79. 12-methyl-tetra-decanoyl-ACP:[acyl-carrier-protein] transferase (rxn05451_c), EC 2.3.1.0
   CoA + 2 H+ + 12-methyl-tetra-decanoyl-ACP ⇌ fa4coa + ACP  (cytosol)
   Genes: 1318635_._3_._peg_._2234

80. 12-methyl-tridecanoyl-ACP:[acyl-carrier-protein] transferase (rxn05455_c), EC 2.3.1.0
   CoA + 2 H+ + 12-methyl-tridecanoyl-ACP ⇌ fa1coa + ACP  (cytosol)
   Genes: 1318635_._3_._peg_._2234

81. 15-methyl-hexa-decanoyl-ACP:[acyl-carrier-protein] transferase (rxn05454_c), EC 2.3.1.0
   CoA + 2 H+ + 15-methyl-hexa-decanoyl-ACP ⇌ fa11coa + ACP  (cytosol)
   Genes: 1318635_._3_._peg_._2234

82. 3-methylbutanoyl-CoA:[acyl-carrier-protein] transferase (rxn05383_c), EC 2.3.1.0
   Isovaleryl-CoA + ACP ⇌ CoA + H+ + isovaleryl-ACP  (cytosol)
   Genes: 1318635_._3_._peg_._2234

83. 3-methylbutanoyl-ACP:malonyl-[acyl-carrier-protein] C-acyltransferase (decarboxylating) (rxn05384_c), EC 2.3.1.0
   Malonyl-acyl-carrierprotein- + isovaleryl-ACP → CO2 + ACP + 5-methyl-3-oxo-hexanoyl-ACP  (cytosol)
   Genes: 1318635_._3_._peg_._2232 and 1318635_._3_._peg_._2237

84. 5-methyl-3-oxo-hexanoyl-ACP:NADP+ oxidoreductase (rxn05385_c), EC 1.1.1.0
   NADPH + H+ + 5-methyl-3-oxo-hexanoyl-ACP → NADP + 5-methyl-3-hydroxy-hexanoyl-ACP  (cytosol)

85. 5-methyl-3-hydroxy-hexanoyl-ACP hydro-lyase (rxn05386_c), EC 4.2.1.0
   5-methyl-3-hydroxy-hexanoyl-ACP → H2O + 5-methyl-trans-hex-2-enoyl-ACP  (cytosol)

86. 5-methyl-trans-hex-2-enoyl-ACP:NAD+ oxidoreductase (A-specific) (rxn05439_c), EC 1.3.1.0
   NADH + H+ + 5-methyl-trans-hex-2-enoyl-ACP → NAD + 5-methyl-hexanoyl-ACP  (cytosol)

87. 5-methyl-hexanoyl-ACP:malonyl-[acyl-carrier-protein] C-acyltransferase (decarboxylating) (rxn05388_c), EC 2.3.1.0
   Malonyl-acyl-carrierprotein- + 5-methyl-hexanoyl-ACP → CO2 + ACP + 7-methyl-3-oxo-octanoyl-ACP  (cytosol)
   Genes: 1318635_._3_._peg_._2232 and 1318635_._3_._peg_._2237

88. 7-methyl-3-oxo-octanoyl-ACP:NADP+ oxidoreductase (rxn05389_c), EC 1.1.1.0
   NADPH + H+ + 7-methyl-3-oxo-octanoyl-ACP → NADP + 7-methyl-3-hydroxy-octanoyl-ACP  (cytosol)

89. 7-methyl-3-hydroxy-octanoyl-ACP hydro-lyase (rxn05390_c), EC 4.2.1.0
   7-methyl-3-hydroxy-octanoyl-ACP → H2O + 7-methyl-trans-oct-2-enoyl-ACP  (cytosol)

90. 7-methyl-trans-oct-2-enoyl-ACP:NAD+ oxidoreductase (A-specific) (rxn05440_c), EC 1.3.1.0
   NADH + H+ + 7-methyl-trans-oct-2-enoyl-ACP → NAD + 7-methyl-octanoyl-ACP  (cytosol)

91. 7-methyl-octanoyl-ACP:malonyl-[acyl-carrier-protein] C-acyltransferase (decarboxylating) (rxn05392_c), EC 2.3.1.0
   Malonyl-acyl-carrierprotein- + 7-methyl-octanoyl-ACP → CO2 + ACP + 9-methyl-3-oxo-decanoyl-ACP  (cytosol)
   Genes: 1318635_._3_._peg_._2232 and 1318635_._3_._peg_._2237

92. 9-methyl-3-oxo-decanoyl-ACP:NADP+ oxidoreductase (rxn05393_c), EC 1.1.1.0
   NADPH + H+ + 9-methyl-3-oxo-decanoyl-ACP → NADP + 9-methyl-3-hydroxy-decanoyl-ACP  (cytosol)

93. 9-methyl-3-hydroxy-decanoyl-ACP hydro-lyase (rxn05394_c), EC 4.2.1.0
   9-methyl-3-hydroxy-decanoyl-ACP → H2O + 9-methyl-trans-dec-2-enoyl-ACP  (cytosol)

94. 9-methyl-trans-dec-2-enoyl-ACP:NAD+ oxidoreductase (A-specific) (rxn05441_c), EC 1.3.1.0
   NADH + H+ + 9-methyl-trans-dec-2-enoyl-ACP → NAD + 9-methyl-decanoyl-ACP  (cytosol)

95. 9-methyl-decanoyl-ACP:malonyl-[acyl-carrier-protein] C-acyltransferase (decarboxylating) (rxn05396_c), EC 2.3.1.0
   Malonyl-acyl-carrierprotein- + 9-methyl-decanoyl-ACP → CO2 + ACP + 11-methyl-3-oxo-dodecanoyl-ACP  (cytosol)
   Genes: 1318635_._3_._peg_._2232 and 1318635_._3_._peg_._2237

96. 11-methyl-3-oxo-dodecanoyl-ACP:NADP+ oxidoreductase (rxn05397_c), EC 1.1.1.0
   NADPH + H+ + 11-methyl-3-oxo-dodecanoyl-ACP → NADP + 11-methyl-3-hydroxy-dodecanoyl-ACP  (cytosol)

97. 11-methyl-3-hydroxy-dodecanoyl-ACP hydro-lyase (rxn05398_c), EC 4.2.1.0
   11-methyl-3-hydroxy-dodecanoyl-ACP → H2O + 11-methyl-trans-dodec-2-enoyl-ACP  (cytosol)

98. 11-methyl-trans-dodec-2-enoyl-ACP:NAD+ oxidoreductase (A-specific) (rxn05442_c), EC 1.3.1.0
   NADH + H+ + 11-methyl-trans-dodec-2-enoyl-ACP → NAD + 11-methyl-dodecanoyl-ACP  (cytosol)

99. 11-methyl-dodecanoyl-ACP:malonyl-[acyl-carrier-protein] C-acyltransferase (decarboxylating) (rxn05400_c), EC 2.3.1.0
   Malonyl-acyl-carrierprotein- + 11-methyl-dodecanoyl-ACP → CO2 + ACP + 13-methyl-3-oxo-tetra-decanoyl-ACP  (cytosol)
   Genes: 1318635_._3_._peg_._2232 and 1318635_._3_._peg_._2237

100. 13-methyl-3-oxo-tetra-decanoyl-ACP:NADP+ oxidoreductase (rxn05401_c), EC 1.1.1.0
   NADPH + H+ + 13-methyl-3-oxo-tetra-decanoyl-ACP → NADP + 13-methyl-3-hydroxy-tetra-decanoyl-ACP  (cytosol)

101. 13-methyl-3-hydroxy-tetra-decanoyl-ACP hydro-lyase (rxn05402_c), EC 4.2.1.0
   13-methyl-3-hydroxy-tetra-decanoyl-ACP → H2O + 13-methyl-trans-tetra-dec-2-enoyl-ACP  (cytosol)

102. 13-methyl-trans-tetra-dec-2-enoyl-ACP:NAD+ oxidoreductase (A-specific) (rxn05443_c), EC 1.3.1.0
   NADH + H+ + 13-methyl-trans-tetra-dec-2-enoyl-ACP → NAD + 13-methyl-tetra-decanoyl-ACP  (cytosol)

103. 13-methyl-tetra-decanoyl-ACP:malonyl-[acyl-carrier-protein] C-acyltransferase (decarboxylating) (rxn05404_c), EC 2.3.1.0
   Malonyl-acyl-carrierprotein- + 13-methyl-tetra-decanoyl-ACP → CO2 + ACP + 15-methyl-3-oxo-hexa-decanoyl-ACP  (cytosol)
   Genes: 1318635_._3_._peg_._2232 and 1318635_._3_._peg_._2237

104. 15-methyl-3-oxo-hexa-decanoyl-ACP:NADP+ oxidoreductase (rxn05405_c), EC 1.1.1.0
   NADPH + H+ + 15-methyl-3-oxo-hexa-decanoyl-ACP → NADP + 15-methyl-3-hydroxy-hexa-decanoyl-ACP  (cytosol)

105. 15-methyl-3-hydroxy-hexa-decanoyl-ACP hydro-lyase (rxn05406_c), EC 4.2.1.0
   15-methyl-3-hydroxy-hexa-decanoyl-ACP → H2O + 15-methyl-trans-hexa-dec-2-enoyl-ACP  (cytosol)

106. 15-methyl-trans-hexa-dec-2-enoyl-ACP:NAD+ oxidoreductase (A-specific) (rxn05444_c), EC 1.3.1.0
   NADH + H+ + 15-methyl-trans-hexa-dec-2-enoyl-ACP → NAD + 15-methyl-hexa-decanoyl-ACP  (cytosol)

107. 4-methyl-3-oxo-hexanoyl-ACP:NADP+ oxidoreductase (rxn05360_c), EC 1.1.1.0
   NADPH + H+ + 4-methyl-3-oxo-hexanoyl-ACP → NADP + 4-methyl-3-hydroxy-hexanoyl-ACP  (cytosol)

108. 4-methyl-3-hydroxy-hexanoyl-ACP hydro-lyase (rxn05361_c), EC 4.2.1.0
   4-methyl-3-hydroxy-hexanoyl-ACP → H2O + 4-methyl-trans-hex-2-enoyl-ACP  (cytosol)

109. 4-methyl-trans-hex-2-enoyl-ACP:NAD+ oxidoreductase (A-specific) (rxn05433_c), EC 1.3.1.0
   NADH + H+ + 4-methyl-trans-hex-2-enoyl-ACP → NAD + 4-methyl-hexanoyl-ACP  (cytosol)

110. 4-methyl-hexanoyl-ACP:malonyl-[acyl-carrier-protein] C-acyltransferase (decarboxylating) (rxn05363_c), EC 2.3.1.0
   Malonyl-acyl-carrierprotein- + 4-methyl-hexanoyl-ACP → CO2 + ACP + 6-methyl-3-oxo-octanoyl-ACP  (cytosol)
   Genes: 1318635_._3_._peg_._2232 and 1318635_._3_._peg_._2237

111. 6-methyl-3-oxo-octanoyl-ACP:NADP+ oxidoreductase (rxn05364_c), EC 1.1.1.0
   NADPH + H+ + 6-methyl-3-oxo-octanoyl-ACP → NADP + 6-methyl-3-hydroxy-octanoyl-ACP  (cytosol)

112. 6-methyl-3-hydroxy-octanoyl-ACP hydro-lyase (rxn05365_c), EC 4.2.1.0
   6-methyl-3-hydroxy-octanoyl-ACP → H2O + 6-methyl-trans-oct-2-enoyl-ACP  (cytosol)

113. 6-methyl-trans-oct-2-enoyl-ACP:NAD+ oxidoreductase (A-specific) (rxn05434_c), EC 1.3.1.0
   NADH + H+ + 6-methyl-trans-oct-2-enoyl-ACP → NAD + 6-methyl-octanoyl-ACP  (cytosol)

114. 6-methyl-octanoyl-ACP:malonyl-[acyl-carrier-protein] C-acyltransferase (decarboxylating) (rxn05367_c), EC 2.3.1.0
   Malonyl-acyl-carrierprotein- + 6-methyl-octanoyl-ACP → CO2 + ACP + 8-methyl-3-oxo-decanoyl-ACP  (cytosol)
   Genes: 1318635_._3_._peg_._2232 and 1318635_._3_._peg_._2237

115. 8-methyl-3-oxo-decanoyl-ACP:NADP+ oxidoreductase (rxn05368_c), EC 1.1.1.0
   NADPH + H+ + 8-methyl-3-oxo-decanoyl-ACP → NADP + 8-methyl-3-hydroxy-decanoyl-ACP  (cytosol)

116. 8-methyl-3-hydroxy-decanoyl-ACP hydro-lyase (rxn05369_c), EC 4.2.1.0
   8-methyl-3-hydroxy-decanoyl-ACP → H2O + 8-methyl-trans-dec-2-enoyl-ACP  (cytosol)

117. 8-methyl-trans-dec-2-enoyl-ACP:NAD+ oxidoreductase (A-specific) (rxn05435_c), EC 1.3.1.0
   NADH + H+ + 8-methyl-trans-dec-2-enoyl-ACP → NAD + 8-methyl-decanoyl-ACP  (cytosol)

118. 8-methyl-decanoyl-ACP:malonyl-[acyl-carrier-protein] C-acyltransferase (decarboxylating) (rxn05371_c), EC 2.3.1.0
   Malonyl-acyl-carrierprotein- + 8-methyl-decanoyl-ACP → CO2 + ACP + 10-methyl-3-oxo-dodecanoyl-ACP  (cytosol)
   Genes: 1318635_._3_._peg_._2232 and 1318635_._3_._peg_._2237

119. 10-methyl-3-oxo-dodecanoyl-ACP:NADP+ oxidoreductase (rxn05372_c), EC 1.1.1.0
   NADPH + H+ + 10-methyl-3-oxo-dodecanoyl-ACP → NADP + 10-methyl-3-hydroxy-dodecanoyl-ACP  (cytosol)

120. 10-methyl-3-hydroxy-dodecanoyl-ACP hydro-lyase (rxn05373_c), EC 4.2.1.0
   10-methyl-3-hydroxy-dodecanoyl-ACP → H2O + 10-methyl-trans-dodec-2-enoyl-ACP  (cytosol)

121. 10-methyl-trans-dodec-2-enoyl-ACP:NAD+ oxidoreductase (A-specific) (rxn05436_c), EC 1.3.1.0
   NADH + H+ + 10-methyl-trans-dodec-2-enoyl-ACP → NAD + 10-methyl-dodecanoyl-ACP  (cytosol)

122. 10-methyl-dodecanoyl-ACP:malonyl-[acyl-carrier-protein] C-acyltransferase (decarboxylating) (rxn05375_c), EC 2.3.1.0
   Malonyl-acyl-carrierprotein- + 10-methyl-dodecanoyl-ACP → CO2 + ACP + 12-methyl-3-oxo-tetra-decanoyl-ACP  (cytosol)
   Genes: 1318635_._3_._peg_._2232 and 1318635_._3_._peg_._2237

123. 12-methyl-3-oxo-tetra-decanoyl-ACP:NADP+ oxidoreductase (rxn05376_c), EC 1.1.1.0
   NADPH + H+ + 12-methyl-3-oxo-tetra-decanoyl-ACP → NADP + 12-methyl-3-hydroxy-tetra-decanoyl-ACP  (cytosol)

124. 12-methyl-3-hydroxy-tetra-decanoyl-ACP hydro-lyase (rxn05377_c), EC 4.2.1.0
   12-methyl-3-hydroxy-tetra-decanoyl-ACP → H2O + 12-methyl-trans-tetra-dec-2-enoyl-ACP  (cytosol)

125. 12-methyl-trans-tetra-dec-2-enoyl-ACP:NAD+ oxidoreductase (A-specific) (rxn05437_c), EC 1.3.1.0
   NADH + H+ + 12-methyl-trans-tetra-dec-2-enoyl-ACP → NAD + 12-methyl-tetra-decanoyl-ACP  (cytosol)

126. 12-methyl-tetra-decanoyl-ACP:malonyl-[acyl-carrier-protein] C-acyltransferase (decarboxylating) (rxn05379_c), EC 2.3.1.0
   Malonyl-acyl-carrierprotein- + 12-methyl-tetra-decanoyl-ACP → CO2 + ACP + 14-methyl-3-oxo-hexa-decanoyl-ACP  (cytosol)
   Genes: 1318635_._3_._peg_._2232 and 1318635_._3_._peg_._2237

127. 14-methyl-3-oxo-hexa-decanoyl-ACP:NADP+ oxidoreductase (rxn05380_c), EC 1.1.1.0
   NADPH + H+ + 14-methyl-3-oxo-hexa-decanoyl-ACP → NADP + 14-methyl-3-hydroxy-hexa-decanoyl-ACP  (cytosol)

128. 14-methyl-3-hydroxy-hexa-decanoyl-ACP hydro-lyase (rxn05381_c), EC 4.2.1.0
   14-methyl-3-hydroxy-hexa-decanoyl-ACP → H2O + 14-methyl-trans-hexa-dec-2-enoyl-ACP  (cytosol)

129. 14-methyl-trans-hexa-dec-2-enoyl-ACP:NAD+ oxidoreductase (A-specific) (rxn05438_c), EC 1.3.1.0
   NADH + H+ + 14-methyl-trans-hexa-dec-2-enoyl-ACP → NAD + 14-methyl-hexa-decanoyl-ACP  (cytosol)

130. DNA replication (rxn13783_c)
   → DNA replication  (cytosol)
   Genes: (1318635_._3_._peg_._11 or 1318635_._3_._peg_._13 or 1318635_._3_._peg_._2068) and (1318635_._3_._peg_._1828 or 1318635_._3_._peg_._2435 or 1318635_._3_._peg_._590 or 1318635_._3_._peg_._972) and 1318635_._3_._peg_._1 and 1318635_._3_._peg_._1171 and 1318635_._3_._peg_._1461 and 1318635_._3_._peg_._1493 and 1318635_._3_._peg_._1500 and 1318635_._3_._peg_._1501 and 1318635_._3_._peg_._1511 and 1318635_._3_._peg_._1530 and 1318635_._3_._peg_._1537 and 1318635_._3_._peg_._1538 and 1318635_._3_._peg_._1731 and 1318635_._3_._peg_._1751 and 1318635_._3_._peg_._2 and 1318635_._3_._peg_._2379 and 1318635_._3_._peg_._2386 and 1318635_._3_._peg_._7 and 1318635_._3_._peg_._8

131. ATP:guanidinoethyyl-methyl-phosphate phosphotransferase (rxn03046_c), EC 2.7.3.7
   ATP + Guanidinoethyl methyl phosphate ⇌ ADP + H+ + N'-Phosphoguanidinoethyl methyl phosphate  (cytosol)
   Genes: 1318635_._3_._peg_._2767

132. ATP:D-ribose-5-phosphate 1-phosphotransferase (rxn00771_c), EC 2.7.1.18
   ATP + H+ + ribose-5-phosphate ⇌ ADP + Ribose 1,5-bisphosphate  (cytosol)
   Genes: 1318635_._3_._peg_._1290

133. isopentadecanoyl-lipoteichoic acid synthesis (n=24), linked, glucose substituted (rxn10304_c), EC 2.4.1.52
   24 UDP-glucose + Isopentadecanoyllipoteichoic acid (n=24), linked, unsubstituted ⇌ 24 UDP + Isopentadecanoyllipoteichoic acid (n=24), linked, glucose substituted  (cytosol)
   Genes: 1318635_._3_._peg_._1000 or 1318635_._3_._peg_._999

134. rxn03463 (rxn03463_c), EC 2.4.99.8
   CMP-N-acetylneuraminate + GT1a ⇌ CMP + H+ + GQ1  (cytosol)
   Genes: 1318635_._3_._peg_._1761

135. Acylneuraminyl hydrolase (rxn03465_c), EC 3.2.1.18
   Neu5Ac + GT1b ⇌ H2O + GQ1  (cytosol)
   Genes: 1318635_._3_._peg_._2820 or 1318635_._3_._peg_._540 or 1318635_._3_._peg_._797

136. Lactose galactohydrolase (rxn00816_c), EC 3.2.1.108, 3.2.1.23
   H2O + LACT ⇌ D-Glucose + Galactose  (cytosol)
   Genes: 1318635_._3_._peg_._307 or 1318635_._3_._peg_._307

137. Maltodextrin glucosidase (maltopentaose) (rxn08934_c)
   H2O + Maltopentaose ⇌ D-Glucose + Maltotetraose  (cytosol)
   Genes: 1318635_._3_._peg_._1088 or 1318635_._3_._peg_._2834

138. D-Glucose-1-phosphate:D-glucose-1-phosphate 6-phosphotransferase (rxn00013_c), EC 2.7.1.41
   2 H+ + 2 Glucose-1-phosphate ⇌ D-Glucose + D-glucose-1,6-biphosphate  (cytosol)
   Genes: 1318635_._3_._peg_._2851 or 1318635_._3_._peg_._2852

139. Maltodextrin glucosidase (maltohexaose) (rxn08935_c)
   H2O + Maltohexaose ⇌ D-Glucose + Maltopentaose  (cytosol)
   Genes: 1318635_._3_._peg_._1088 or 1318635_._3_._peg_._2834

140. Maltodextrin glucosidase (maltotetraose) (rxn08933_c)
   H2O + Maltotetraose ⇌ D-Glucose + Amylotriose  (cytosol)
   Genes: 1318635_._3_._peg_._1088 or 1318635_._3_._peg_._2834

141. D-glucose aldose-ketose-isomerase (rxn00223_c), EC 5.3.1.5
   D-Glucose ⇌ D-Fructose  (cytosol)
   Genes: 1318635_._3_._peg_._1244

142. ATP:D-fructose 6-phosphotransferase (rxn00547_c), EC 2.7.1.1, 2.7.1.4
   ATP + D-Fructose ⇌ ADP + H+ + D-fructose-6-phosphate  (cytosol)
   Genes: 1318635_._3_._peg_._403

143. ITP:D-fructose-6-phosphate 1-phosphotransferase (rxn00557_c), EC 2.7.1.11
   ITP + D-fructose-6-phosphate ⇌ H+ + IDP + D-fructose-1,6-bisphosphate  (cytosol)
   Genes: 1318635_._3_._peg_._1340

144. UTP:D-fructose-6-phosphate 1-phosphotransferase (rxn00556_c), EC 2.7.1.11
   UTP + D-fructose-6-phosphate ⇌ UDP + H+ + D-fructose-1,6-bisphosphate  (cytosol)
   Genes: 1318635_._3_._peg_._1340

145. ADP:D-fructose-6-phosphate 1-phosphotransferase (rxn04043_c), EC 2.7.1.146
   ADP + D-fructose-6-phosphate ⇌ AMP + 2 H+ + D-fructose-1,6-bisphosphate  (cytosol)
   Genes: 1318635_._3_._peg_._347

146. CTP:D-fructose-6-phosphate 1-phosphotransferase (rxn00554_c), EC 2.7.1.11
   CTP + D-fructose-6-phosphate ⇌ H+ + CDP + D-fructose-1,6-bisphosphate  (cytosol)
   Genes: 1318635_._3_._peg_._1340

147. D-Mannitol-1-phosphate:NAD+ 5-oxidoreductase (rxn00546_c), EC 1.1.1.17
   NAD + D-mannitol-1-phosphate ⇌ NADH + H+ + D-fructose-6-phosphate  (cytosol)
   Genes: (1318635_._3_._peg_._3068 or 1318635_._3_._peg_._476) or (1318635_._3_._peg_._3068 or 1318635_._3_._peg_._476)

148. D-mannose-6-phosphate aldose-ketose-isomerase (rxn00559_c), EC 5.3.1.8
   D-mannose-6-phosphate ⇌ D-fructose-6-phosphate  (cytosol)
   Genes: 1318635_._3_._peg_._303 or 1318635_._3_._peg_._457

149. D-glucose-6-phosphate aldose-ketose-isomerase (rxn00558_c), EC 5.3.1.9
   D-glucose-6-phosphate ⇌ D-fructose-6-phosphate  (cytosol)
   Genes: 1318635_._3_._peg_._1244